lipid remodeling, cold stress in an organism or community that the file does not name (part 3 of 3)
Subsystem of Model Exported from COBRA Toolbox (emilpaulitz/PCM), a genome-scale metabolic model of an organism or community that the file does not name. It holds 306 reactions and 2 genes.

reaction | equation | compartment | EC | gene rule | PMID
PES_pg67_EXP_2: phytyl ester synthase | [FA0705] CoA 16:3(7Z,10Z,13Z) [(7Z,10Z,13Z)-Hexadecatrienoyl-CoA] [chloroplastMembrane] + [GL0201] DG(18:1(9Z)/16:2(7Z,10Z)), prokaryotic [chloroplastMembrane] + 0.462563 prot_G00907 [chloroplast] → CoA [chloroplast] + [GL0301] TG(16:2(7Z,10Z)_16:3(7Z,10Z,13Z)_18:1(9Z)) [plastoglobuli] | several | 2.3.1.- | ATSah_0_3G35730 | -
PES_pg68_EXP_1: phytyl ester synthase | [FA0705] CoA 16:3(7Z,10Z,13Z) [(7Z,10Z,13Z)-Hexadecatrienoyl-CoA] [chloroplastMembrane] + [GL0201] DG(18:2(9Z,12Z)/16:1(7Z)), prokaryotic [chloroplastMembrane] + 0.459743 prot_G00239 [chloroplast] → CoA [chloroplast] + [GL0301] TG(16:1(7Z)_16:3(7Z,10Z,13Z)_18:2(9Z,12Z)) [plastoglobuli] | several | 2.3.1.- | ATSah_0_1G50900 | -
PES_pg68_EXP_2: phytyl ester synthase | [FA0705] CoA 16:3(7Z,10Z,13Z) [(7Z,10Z,13Z)-Hexadecatrienoyl-CoA] [chloroplastMembrane] + [GL0201] DG(18:2(9Z,12Z)/16:1(7Z)), prokaryotic [chloroplastMembrane] + 0.462563 prot_G00907 [chloroplast] → CoA [chloroplast] + [GL0301] TG(16:1(7Z)_16:3(7Z,10Z,13Z)_18:2(9Z,12Z)) [plastoglobuli] | several | 2.3.1.- | ATSah_0_3G35730 | -
PES_pg6_EXP_1: phytyl ester synthase | [FA0706] 16:0-acp [Hexadecanoyl-[acyl-carrier-protein]] [chloroplast] + [GL0201] DG(16:2(7Z,10Z)/16:3(7Z,10Z,13Z)) [chloroplastMembrane] + 0.459743 prot_G00239 [chloroplast] → holo-[acyl-carrier-protein] [chloroplast] + [GL0301] TG(16:2(7Z,10Z)/16:3(7Z,10Z,13Z)/16:0) [plastoglobuli] | several | 2.3.1.- | ATSah_0_1G50900 | -
PES_pg6_EXP_2: phytyl ester synthase | [FA0706] 16:0-acp [Hexadecanoyl-[acyl-carrier-protein]] [chloroplast] + [GL0201] DG(16:2(7Z,10Z)/16:3(7Z,10Z,13Z)) [chloroplastMembrane] + 0.462563 prot_G00907 [chloroplast] → holo-[acyl-carrier-protein] [chloroplast] + [GL0301] TG(16:2(7Z,10Z)/16:3(7Z,10Z,13Z)/16:0) [plastoglobuli] | several | 2.3.1.- | ATSah_0_3G35730 | -
PES_pg70_EXP_1: phytyl ester synthase | [FA0705] CoA 16:3(7Z,10Z,13Z) [(7Z,10Z,13Z)-Hexadecatrienoyl-CoA] [chloroplastMembrane] + [GL0201] DG(18:2(9Z,12Z)/16:3(7Z,10Z,13Z)), prokaryotic [chloroplastMembrane] + 0.459743 prot_G00239 [chloroplast] → CoA [chloroplast] + [GL0301] TG(18:2(9Z,12Z)/16:3(7Z,10Z,13Z)/16:3(7Z,10Z,13Z)) [plastoglobuli] | several | 2.3.1.- | ATSah_0_1G50900 | -
PES_pg70_EXP_2: phytyl ester synthase | [FA0705] CoA 16:3(7Z,10Z,13Z) [(7Z,10Z,13Z)-Hexadecatrienoyl-CoA] [chloroplastMembrane] + [GL0201] DG(18:2(9Z,12Z)/16:3(7Z,10Z,13Z)), prokaryotic [chloroplastMembrane] + 0.462563 prot_G00907 [chloroplast] → CoA [chloroplast] + [GL0301] TG(18:2(9Z,12Z)/16:3(7Z,10Z,13Z)/16:3(7Z,10Z,13Z)) [plastoglobuli] | several | 2.3.1.- | ATSah_0_3G35730 | -
PES_pg71_EXP_1: phytyl ester synthase | [FA0705] CoA 16:3(7Z,10Z,13Z) [(7Z,10Z,13Z)-Hexadecatrienoyl-CoA] [chloroplastMembrane] + [GL0201] DG(18:3(9Z,12Z,15Z)/16:2(7Z,10Z)), prokaryotic [chloroplastMembrane] + 0.459743 prot_G00239 [chloroplast] → CoA [chloroplast] + [GL0301] TG(16:2(7Z,10Z)_16:3(7Z,10Z,13Z)_18:3(9Z,12Z,15Z)) [plastoglobuli] | several | 2.3.1.- | ATSah_0_1G50900 | -
PES_pg71_EXP_2: phytyl ester synthase | [FA0705] CoA 16:3(7Z,10Z,13Z) [(7Z,10Z,13Z)-Hexadecatrienoyl-CoA] [chloroplastMembrane] + [GL0201] DG(18:3(9Z,12Z,15Z)/16:2(7Z,10Z)), prokaryotic [chloroplastMembrane] + 0.462563 prot_G00907 [chloroplast] → CoA [chloroplast] + [GL0301] TG(16:2(7Z,10Z)_16:3(7Z,10Z,13Z)_18:3(9Z,12Z,15Z)) [plastoglobuli] | several | 2.3.1.- | ATSah_0_3G35730 | -
PES_pg72_EXP_1: phytyl ester synthase | [FA0705] CoA 16:3(7Z,10Z,13Z) [(7Z,10Z,13Z)-Hexadecatrienoyl-CoA] [chloroplastMembrane] + [GL0201] DG(18:3(9Z,12Z,15Z)/16:3(7Z,10Z,13Z)), prokaryotic [chloroplastMembrane] + 0.459743 prot_G00239 [chloroplast] → CoA [chloroplast] + [GL0301] TG(18:3(9Z,12Z,15Z)/16:3(7Z,10Z,13Z)/16:3(7Z,10Z,13Z)) [plastoglobuli] | several | 2.3.1.- | ATSah_0_1G50900 | -
PES_pg72_EXP_2: phytyl ester synthase | [FA0705] CoA 16:3(7Z,10Z,13Z) [(7Z,10Z,13Z)-Hexadecatrienoyl-CoA] [chloroplastMembrane] + [GL0201] DG(18:3(9Z,12Z,15Z)/16:3(7Z,10Z,13Z)), prokaryotic [chloroplastMembrane] + 0.462563 prot_G00907 [chloroplast] → CoA [chloroplast] + [GL0301] TG(18:3(9Z,12Z,15Z)/16:3(7Z,10Z,13Z)/16:3(7Z,10Z,13Z)) [plastoglobuli] | several | 2.3.1.- | ATSah_0_3G35730 | -
PES_pg73_EXP_1: phytyl ester synthase | [FA0705] CoA 16:3(7Z,10Z,13Z) [(7Z,10Z,13Z)-Hexadecatrienoyl-CoA] [chloroplastMembrane] + [GL0201] DG(18:1(9Z)_18:2(9Z,12Z)) [chloroplastMembrane] + 0.459743 prot_G00239 [chloroplast] → CoA [chloroplast] + [GL0301] TG(16:3(7Z,10Z,13Z)_18:1(9Z)_18:2(9Z,12Z)) [plastoglobuli] | several | 2.3.1.- | ATSah_0_1G50900 | -
PES_pg73_EXP_2: phytyl ester synthase | [FA0705] CoA 16:3(7Z,10Z,13Z) [(7Z,10Z,13Z)-Hexadecatrienoyl-CoA] [chloroplastMembrane] + [GL0201] DG(18:1(9Z)_18:2(9Z,12Z)) [chloroplastMembrane] + 0.462563 prot_G00907 [chloroplast] → CoA [chloroplast] + [GL0301] TG(16:3(7Z,10Z,13Z)_18:1(9Z)_18:2(9Z,12Z)) [plastoglobuli] | several | 2.3.1.- | ATSah_0_3G35730 | -
PES_pg74_EXP_1: phytyl ester synthase | [FA0705] CoA 16:3(7Z,10Z,13Z) [(7Z,10Z,13Z)-Hexadecatrienoyl-CoA] [chloroplastMembrane] + [GL0201] DG(18:2(9Z,12Z)/18:2(9Z,12Z)) [chloroplastMembrane] + 0.459743 prot_G00239 [chloroplast] → CoA [chloroplast] + [GL0301] TG(16:3(7Z,10Z,13Z)_18:2(9Z,12Z)_18:2(9Z,12Z)) [plastoglobuli] | several | 2.3.1.- | ATSah_0_1G50900 | -
PES_pg74_EXP_2: phytyl ester synthase | [FA0705] CoA 16:3(7Z,10Z,13Z) [(7Z,10Z,13Z)-Hexadecatrienoyl-CoA] [chloroplastMembrane] + [GL0201] DG(18:2(9Z,12Z)/18:2(9Z,12Z)) [chloroplastMembrane] + 0.462563 prot_G00907 [chloroplast] → CoA [chloroplast] + [GL0301] TG(16:3(7Z,10Z,13Z)_18:2(9Z,12Z)_18:2(9Z,12Z)) [plastoglobuli] | several | 2.3.1.- | ATSah_0_3G35730 | -
PES_pg75_EXP_1: phytyl ester synthase | [FA0705] CoA 16:3(7Z,10Z,13Z) [(7Z,10Z,13Z)-Hexadecatrienoyl-CoA] [chloroplastMembrane] + [GL0201] DG(18:2(9Z,12Z)_18:3(9Z,12Z,15Z)) [chloroplastMembrane] + 0.459743 prot_G00239 [chloroplast] → CoA [chloroplast] + [GL0301] TG(16:3(7Z,10Z,13Z)_18:2(9Z,12Z)_18:3(9Z,12Z,15Z)) [plastoglobuli] | several | 2.3.1.- | ATSah_0_1G50900 | -
PES_pg75_EXP_2: phytyl ester synthase | [FA0705] CoA 16:3(7Z,10Z,13Z) [(7Z,10Z,13Z)-Hexadecatrienoyl-CoA] [chloroplastMembrane] + [GL0201] DG(18:2(9Z,12Z)_18:3(9Z,12Z,15Z)) [chloroplastMembrane] + 0.462563 prot_G00907 [chloroplast] → CoA [chloroplast] + [GL0301] TG(16:3(7Z,10Z,13Z)_18:2(9Z,12Z)_18:3(9Z,12Z,15Z)) [plastoglobuli] | several | 2.3.1.- | ATSah_0_3G35730 | -
PES_pg77_EXP_1: phytyl ester synthase | [FA0706] 18:0-acp [Stearoyl-(acyl-carrier-protein)] [chloroplast] + [GL0201] DG(16:0/16:0) [chloroplastMembrane] + 0.459743 prot_G00239 [chloroplast] → holo-[acyl-carrier-protein] [chloroplast] + [GL0301] TG(16:0/16:0/18:0) [plastoglobuli] | several | 2.3.1.- | ATSah_0_1G50900 | -
PES_pg77_EXP_2: phytyl ester synthase | [FA0706] 18:0-acp [Stearoyl-(acyl-carrier-protein)] [chloroplast] + [GL0201] DG(16:0/16:0) [chloroplastMembrane] + 0.462563 prot_G00907 [chloroplast] → holo-[acyl-carrier-protein] [chloroplast] + [GL0301] TG(16:0/16:0/18:0) [plastoglobuli] | several | 2.3.1.- | ATSah_0_3G35730 | -
PES_pg78_EXP_1: phytyl ester synthase | [FA0706] 18:0-acp [Stearoyl-(acyl-carrier-protein)] [chloroplast] + [GL0201] DG(16:1(7Z)_16:0) [chloroplastMembrane] + 0.459743 prot_G00239 [chloroplast] → holo-[acyl-carrier-protein] [chloroplast] + [GL0301] TG(16:1(7Z)/16:0/18:0) [plastoglobuli] | several | 2.3.1.- | ATSah_0_1G50900 | -
PES_pg78_EXP_2: phytyl ester synthase | [FA0706] 18:0-acp [Stearoyl-(acyl-carrier-protein)] [chloroplast] + [GL0201] DG(16:1(7Z)_16:0) [chloroplastMembrane] + 0.462563 prot_G00907 [chloroplast] → holo-[acyl-carrier-protein] [chloroplast] + [GL0301] TG(16:1(7Z)/16:0/18:0) [plastoglobuli] | several | 2.3.1.- | ATSah_0_3G35730 | -
PES_pg79_EXP_1: phytyl ester synthase | [FA0706] 18:0-acp [Stearoyl-(acyl-carrier-protein)] [chloroplast] + [GL0201] DG(16:1(7Z)/16:1(7Z)) [chloroplastMembrane] + 0.459743 prot_G00239 [chloroplast] → holo-[acyl-carrier-protein] [chloroplast] + [GL0301] TG(16:1(7Z)/16:1(7Z)/18:0) [plastoglobuli] | several | 2.3.1.- | ATSah_0_1G50900 | -
PES_pg79_EXP_2: phytyl ester synthase | [FA0706] 18:0-acp [Stearoyl-(acyl-carrier-protein)] [chloroplast] + [GL0201] DG(16:1(7Z)/16:1(7Z)) [chloroplastMembrane] + 0.462563 prot_G00907 [chloroplast] → holo-[acyl-carrier-protein] [chloroplast] + [GL0301] TG(16:1(7Z)/16:1(7Z)/18:0) [plastoglobuli] | several | 2.3.1.- | ATSah_0_3G35730 | -
PES_pg7_EXP_1: phytyl ester synthase | [FA0706] 16:0-acp [Hexadecanoyl-[acyl-carrier-protein]] [chloroplast] + [GL0201] DG(18:1(9Z)/16:0), prokaryotic [chloroplastMembrane] + 0.459743 prot_G00239 [chloroplast] → holo-[acyl-carrier-protein] [chloroplast] + [GL0301] TG(16:0_16:0_18:1(9Z)) [plastoglobuli] | several | 2.3.1.- | ATSah_0_1G50900 | -
PES_pg7_EXP_2: phytyl ester synthase | [FA0706] 16:0-acp [Hexadecanoyl-[acyl-carrier-protein]] [chloroplast] + [GL0201] DG(18:1(9Z)/16:0), prokaryotic [chloroplastMembrane] + 0.462563 prot_G00907 [chloroplast] → holo-[acyl-carrier-protein] [chloroplast] + [GL0301] TG(16:0_16:0_18:1(9Z)) [plastoglobuli] | several | 2.3.1.- | ATSah_0_3G35730 | -
PES_pg80_EXP_1: phytyl ester synthase | [FA0706] 18:0-acp [Stearoyl-(acyl-carrier-protein)] [chloroplast] + [GL0201] DG(16:1(7Z)_16:2(7Z,10Z)) [chloroplastMembrane] + 0.459743 prot_G00239 [chloroplast] → holo-[acyl-carrier-protein] [chloroplast] + [GL0301] TG(16:1(7Z)/16:2(7Z,10Z)/18:0) [plastoglobuli] | several | 2.3.1.- | ATSah_0_1G50900 | -
PES_pg80_EXP_2: phytyl ester synthase | [FA0706] 18:0-acp [Stearoyl-(acyl-carrier-protein)] [chloroplast] + [GL0201] DG(16:1(7Z)_16:2(7Z,10Z)) [chloroplastMembrane] + 0.462563 prot_G00907 [chloroplast] → holo-[acyl-carrier-protein] [chloroplast] + [GL0301] TG(16:1(7Z)/16:2(7Z,10Z)/18:0) [plastoglobuli] | several | 2.3.1.- | ATSah_0_3G35730 | -
PES_pg81_EXP_1: phytyl ester synthase | [FA0706] 18:0-acp [Stearoyl-(acyl-carrier-protein)] [chloroplast] + [GL0201] DG(16:2(7Z,10Z)/16:2(7Z,10Z)) [chloroplastMembrane] + 0.459743 prot_G00239 [chloroplast] → holo-[acyl-carrier-protein] [chloroplast] + [GL0301] TG(16:2(7Z,10Z)/16:2(7Z,10Z)/18:0) [plastoglobuli] | several | 2.3.1.- | ATSah_0_1G50900 | -
PES_pg81_EXP_2: phytyl ester synthase | [FA0706] 18:0-acp [Stearoyl-(acyl-carrier-protein)] [chloroplast] + [GL0201] DG(16:2(7Z,10Z)/16:2(7Z,10Z)) [chloroplastMembrane] + 0.462563 prot_G00907 [chloroplast] → holo-[acyl-carrier-protein] [chloroplast] + [GL0301] TG(16:2(7Z,10Z)/16:2(7Z,10Z)/18:0) [plastoglobuli] | several | 2.3.1.- | ATSah_0_3G35730 | -
PES_pg82_EXP_1: phytyl ester synthase | [FA0706] 18:0-acp [Stearoyl-(acyl-carrier-protein)] [chloroplast] + [GL0201] DG(16:2(7Z,10Z)/16:3(7Z,10Z,13Z)) [chloroplastMembrane] + 0.459743 prot_G00239 [chloroplast] → holo-[acyl-carrier-protein] [chloroplast] + [GL0301] TG(16:2(7Z,10Z)/16:3(7Z,10Z,13Z)/18:0) [plastoglobuli] | several | 2.3.1.- | ATSah_0_1G50900 | -
PES_pg82_EXP_2: phytyl ester synthase | [FA0706] 18:0-acp [Stearoyl-(acyl-carrier-protein)] [chloroplast] + [GL0201] DG(16:2(7Z,10Z)/16:3(7Z,10Z,13Z)) [chloroplastMembrane] + 0.462563 prot_G00907 [chloroplast] → holo-[acyl-carrier-protein] [chloroplast] + [GL0301] TG(16:2(7Z,10Z)/16:3(7Z,10Z,13Z)/18:0) [plastoglobuli] | several | 2.3.1.- | ATSah_0_3G35730 | -
PES_pg83_EXP_1: phytyl ester synthase | [FA0706] 18:0-acp [Stearoyl-(acyl-carrier-protein)] [chloroplast] + [GL0201] DG(18:1(9Z)/16:0), prokaryotic [chloroplastMembrane] + 0.459743 prot_G00239 [chloroplast] → holo-[acyl-carrier-protein] [chloroplast] + [GL0301] TG(18:1(9Z)/16:0/18:0) [plastoglobuli] | several | 2.3.1.- | ATSah_0_1G50900 | -
PES_pg83_EXP_2: phytyl ester synthase | [FA0706] 18:0-acp [Stearoyl-(acyl-carrier-protein)] [chloroplast] + [GL0201] DG(18:1(9Z)/16:0), prokaryotic [chloroplastMembrane] + 0.462563 prot_G00907 [chloroplast] → holo-[acyl-carrier-protein] [chloroplast] + [GL0301] TG(18:1(9Z)/16:0/18:0) [plastoglobuli] | several | 2.3.1.- | ATSah_0_3G35730 | -
PES_pg84_EXP_1: phytyl ester synthase | [FA0706] 18:0-acp [Stearoyl-(acyl-carrier-protein)] [chloroplast] + [GL0201] DG(18:1(9Z)/16:1(7Z)), prokaryotic [chloroplastMembrane] + 0.459743 prot_G00239 [chloroplast] → holo-[acyl-carrier-protein] [chloroplast] + [GL0301] TG(18:1(9Z)/16:1(7Z)/18:0) [plastoglobuli] | several | 2.3.1.- | ATSah_0_1G50900 | -
PES_pg84_EXP_2: phytyl ester synthase | [FA0706] 18:0-acp [Stearoyl-(acyl-carrier-protein)] [chloroplast] + [GL0201] DG(18:1(9Z)/16:1(7Z)), prokaryotic [chloroplastMembrane] + 0.462563 prot_G00907 [chloroplast] → holo-[acyl-carrier-protein] [chloroplast] + [GL0301] TG(18:1(9Z)/16:1(7Z)/18:0) [plastoglobuli] | several | 2.3.1.- | ATSah_0_3G35730 | -
PES_pg85_EXP_1: phytyl ester synthase | [FA0706] 18:0-acp [Stearoyl-(acyl-carrier-protein)] [chloroplast] + [GL0201] DG(16:0/18:3(9Z,12Z,15Z)), eukaryotic [chloroplastMembrane] + 0.459743 prot_G00239 [chloroplast] → holo-[acyl-carrier-protein] [chloroplast] + [GL0301] TG(16:0/18:3(9Z,12Z,15Z)/18:0) [plastoglobuli] | several | 2.3.1.- | ATSah_0_1G50900 | -
PES_pg85_EXP_2: phytyl ester synthase | [FA0706] 18:0-acp [Stearoyl-(acyl-carrier-protein)] [chloroplast] + [GL0201] DG(16:0/18:3(9Z,12Z,15Z)), eukaryotic [chloroplastMembrane] + 0.462563 prot_G00907 [chloroplast] → holo-[acyl-carrier-protein] [chloroplast] + [GL0301] TG(16:0/18:3(9Z,12Z,15Z)/18:0) [plastoglobuli] | several | 2.3.1.- | ATSah_0_3G35730 | -
PES_pg86_EXP_1: phytyl ester synthase | [FA0706] 18:0-acp [Stearoyl-(acyl-carrier-protein)] [chloroplast] + [GL0201] DG(18:1(9Z)/16:2(7Z,10Z)), prokaryotic [chloroplastMembrane] + 0.459743 prot_G00239 [chloroplast] → holo-[acyl-carrier-protein] [chloroplast] + [GL0301] TG(18:1(9Z)/16:2(7Z,10Z)/18:0) [plastoglobuli] | several | 2.3.1.- | ATSah_0_1G50900 | -
PES_pg86_EXP_2: phytyl ester synthase | [FA0706] 18:0-acp [Stearoyl-(acyl-carrier-protein)] [chloroplast] + [GL0201] DG(18:1(9Z)/16:2(7Z,10Z)), prokaryotic [chloroplastMembrane] + 0.462563 prot_G00907 [chloroplast] → holo-[acyl-carrier-protein] [chloroplast] + [GL0301] TG(18:1(9Z)/16:2(7Z,10Z)/18:0) [plastoglobuli] | several | 2.3.1.- | ATSah_0_3G35730 | -
PES_pg87_EXP_1: phytyl ester synthase | [FA0706] 18:0-acp [Stearoyl-(acyl-carrier-protein)] [chloroplast] + [GL0201] DG(18:2(9Z,12Z)/16:1(7Z)), prokaryotic [chloroplastMembrane] + 0.459743 prot_G00239 [chloroplast] → holo-[acyl-carrier-protein] [chloroplast] + [GL0301] TG(18:2(9Z,12Z)/16:1(7Z)/18:0) [plastoglobuli] | several | 2.3.1.- | ATSah_0_1G50900 | -
PES_pg87_EXP_2: phytyl ester synthase | [FA0706] 18:0-acp [Stearoyl-(acyl-carrier-protein)] [chloroplast] + [GL0201] DG(18:2(9Z,12Z)/16:1(7Z)), prokaryotic [chloroplastMembrane] + 0.462563 prot_G00907 [chloroplast] → holo-[acyl-carrier-protein] [chloroplast] + [GL0301] TG(18:2(9Z,12Z)/16:1(7Z)/18:0) [plastoglobuli] | several | 2.3.1.- | ATSah_0_3G35730 | -
PES_pg89_EXP_1: phytyl ester synthase | [FA0706] 18:0-acp [Stearoyl-(acyl-carrier-protein)] [chloroplast] + [GL0201] DG(18:2(9Z,12Z)/16:3(7Z,10Z,13Z)), prokaryotic [chloroplastMembrane] + 0.459743 prot_G00239 [chloroplast] → holo-[acyl-carrier-protein] [chloroplast] + [GL0301] TG(18:2(9Z,12Z)/16:3(7Z,10Z,13Z)/18:0) [plastoglobuli] | several | 2.3.1.- | ATSah_0_1G50900 | -
PES_pg89_EXP_2: phytyl ester synthase | [FA0706] 18:0-acp [Stearoyl-(acyl-carrier-protein)] [chloroplast] + [GL0201] DG(18:2(9Z,12Z)/16:3(7Z,10Z,13Z)), prokaryotic [chloroplastMembrane] + 0.462563 prot_G00907 [chloroplast] → holo-[acyl-carrier-protein] [chloroplast] + [GL0301] TG(18:2(9Z,12Z)/16:3(7Z,10Z,13Z)/18:0) [plastoglobuli] | several | 2.3.1.- | ATSah_0_3G35730 | -
PES_pg8_EXP_1: phytyl ester synthase | [FA0706] 16:0-acp [Hexadecanoyl-[acyl-carrier-protein]] [chloroplast] + [GL0201] DG(18:1(9Z)/16:1(7Z)), prokaryotic [chloroplastMembrane] + 0.459743 prot_G00239 [chloroplast] → holo-[acyl-carrier-protein] [chloroplast] + [GL0301] TG(16:0_16:1(7Z)_18:1(9Z)) [plastoglobuli] | several | 2.3.1.- | ATSah_0_1G50900 | -
PES_pg8_EXP_2: phytyl ester synthase | [FA0706] 16:0-acp [Hexadecanoyl-[acyl-carrier-protein]] [chloroplast] + [GL0201] DG(18:1(9Z)/16:1(7Z)), prokaryotic [chloroplastMembrane] + 0.462563 prot_G00907 [chloroplast] → holo-[acyl-carrier-protein] [chloroplast] + [GL0301] TG(16:0_16:1(7Z)_18:1(9Z)) [plastoglobuli] | several | 2.3.1.- | ATSah_0_3G35730 | -
PES_pg90_EXP_1: phytyl ester synthase | [FA0706] 18:0-acp [Stearoyl-(acyl-carrier-protein)] [chloroplast] + [GL0201] DG(18:3(9Z,12Z,15Z)/16:2(7Z,10Z)), prokaryotic [chloroplastMembrane] + 0.459743 prot_G00239 [chloroplast] → holo-[acyl-carrier-protein] [chloroplast] + [GL0301] TG(18:3(9Z,12Z,15Z)/16:2(7Z,10Z)/18:0) [plastoglobuli] | several | 2.3.1.- | ATSah_0_1G50900 | -
PES_pg90_EXP_2: phytyl ester synthase | [FA0706] 18:0-acp [Stearoyl-(acyl-carrier-protein)] [chloroplast] + [GL0201] DG(18:3(9Z,12Z,15Z)/16:2(7Z,10Z)), prokaryotic [chloroplastMembrane] + 0.462563 prot_G00907 [chloroplast] → holo-[acyl-carrier-protein] [chloroplast] + [GL0301] TG(18:3(9Z,12Z,15Z)/16:2(7Z,10Z)/18:0) [plastoglobuli] | several | 2.3.1.- | ATSah_0_3G35730 | -
PES_pg91_EXP_1: phytyl ester synthase | [FA0706] 18:0-acp [Stearoyl-(acyl-carrier-protein)] [chloroplast] + [GL0201] DG(18:3(9Z,12Z,15Z)/16:3(7Z,10Z,13Z)), prokaryotic [chloroplastMembrane] + 0.459743 prot_G00239 [chloroplast] → holo-[acyl-carrier-protein] [chloroplast] + [GL0301] TG(18:3(9Z,12Z,15Z)/16:3(7Z,10Z,13Z)/18:0) [plastoglobuli] | several | 2.3.1.- | ATSah_0_1G50900 | -
PES_pg91_EXP_2: phytyl ester synthase | [FA0706] 18:0-acp [Stearoyl-(acyl-carrier-protein)] [chloroplast] + [GL0201] DG(18:3(9Z,12Z,15Z)/16:3(7Z,10Z,13Z)), prokaryotic [chloroplastMembrane] + 0.462563 prot_G00907 [chloroplast] → holo-[acyl-carrier-protein] [chloroplast] + [GL0301] TG(18:3(9Z,12Z,15Z)/16:3(7Z,10Z,13Z)/18:0) [plastoglobuli] | several | 2.3.1.- | ATSah_0_3G35730 | -
PES_pg92_EXP_1: phytyl ester synthase | [FA0706] 18:0-acp [Stearoyl-(acyl-carrier-protein)] [chloroplast] + [GL0201] DG(18:1(9Z)_18:2(9Z,12Z)) [chloroplastMembrane] + 0.459743 prot_G00239 [chloroplast] → holo-[acyl-carrier-protein] [chloroplast] + [GL0301] TG(18:1(9Z)/18:2(9Z,12Z)/18:0) [plastoglobuli] | several | 2.3.1.- | ATSah_0_1G50900 | -
PES_pg92_EXP_2: phytyl ester synthase | [FA0706] 18:0-acp [Stearoyl-(acyl-carrier-protein)] [chloroplast] + [GL0201] DG(18:1(9Z)_18:2(9Z,12Z)) [chloroplastMembrane] + 0.462563 prot_G00907 [chloroplast] → holo-[acyl-carrier-protein] [chloroplast] + [GL0301] TG(18:1(9Z)/18:2(9Z,12Z)/18:0) [plastoglobuli] | several | 2.3.1.- | ATSah_0_3G35730 | -
PES_pg93_EXP_1: phytyl ester synthase | [FA0706] 18:0-acp [Stearoyl-(acyl-carrier-protein)] [chloroplast] + [GL0201] DG(18:2(9Z,12Z)/18:2(9Z,12Z)) [chloroplastMembrane] + 0.459743 prot_G00239 [chloroplast] → holo-[acyl-carrier-protein] [chloroplast] + [GL0301] TG(18:2(9Z,12Z)/18:2(9Z,12Z)/18:0) [plastoglobuli] | several | 2.3.1.- | ATSah_0_1G50900 | -
PES_pg93_EXP_2: phytyl ester synthase | [FA0706] 18:0-acp [Stearoyl-(acyl-carrier-protein)] [chloroplast] + [GL0201] DG(18:2(9Z,12Z)/18:2(9Z,12Z)) [chloroplastMembrane] + 0.462563 prot_G00907 [chloroplast] → holo-[acyl-carrier-protein] [chloroplast] + [GL0301] TG(18:2(9Z,12Z)/18:2(9Z,12Z)/18:0) [plastoglobuli] | several | 2.3.1.- | ATSah_0_3G35730 | -
PES_pg94_EXP_1: phytyl ester synthase | [FA0706] 18:0-acp [Stearoyl-(acyl-carrier-protein)] [chloroplast] + [GL0201] DG(18:2(9Z,12Z)_18:3(9Z,12Z,15Z)) [chloroplastMembrane] + 0.459743 prot_G00239 [chloroplast] → holo-[acyl-carrier-protein] [chloroplast] + [GL0301] TG(18:2(9Z,12Z)/18:3(9Z,12Z,15Z)/18:0) [plastoglobuli] | several | 2.3.1.- | ATSah_0_1G50900 | -
PES_pg94_EXP_2: phytyl ester synthase | [FA0706] 18:0-acp [Stearoyl-(acyl-carrier-protein)] [chloroplast] + [GL0201] DG(18:2(9Z,12Z)_18:3(9Z,12Z,15Z)) [chloroplastMembrane] + 0.462563 prot_G00907 [chloroplast] → holo-[acyl-carrier-protein] [chloroplast] + [GL0301] TG(18:2(9Z,12Z)/18:3(9Z,12Z,15Z)/18:0) [plastoglobuli] | several | 2.3.1.- | ATSah_0_3G35730 | -
PES_pg96_EXP_1: phytyl ester synthase | [FA0706] 18:1(9Z)-acp [Oleoyl-(acyl-carrier-protein)] [chloroplast] + [GL0201] DG(16:0/16:0) [chloroplastMembrane] + 0.459743 prot_G00239 [chloroplast] → holo-[acyl-carrier-protein] [chloroplast] + [GL0301] TG(16:0_16:0_18:1(9Z)) [plastoglobuli] | several | 2.3.1.- | ATSah_0_1G50900 | -
PES_pg96_EXP_2: phytyl ester synthase | [FA0706] 18:1(9Z)-acp [Oleoyl-(acyl-carrier-protein)] [chloroplast] + [GL0201] DG(16:0/16:0) [chloroplastMembrane] + 0.462563 prot_G00907 [chloroplast] → holo-[acyl-carrier-protein] [chloroplast] + [GL0301] TG(16:0_16:0_18:1(9Z)) [plastoglobuli] | several | 2.3.1.- | ATSah_0_3G35730 | -
PES_pg97_EXP_1: phytyl ester synthase | [FA0706] 18:1(9Z)-acp [Oleoyl-(acyl-carrier-protein)] [chloroplast] + [GL0201] DG(16:1(7Z)_16:0) [chloroplastMembrane] + 0.459743 prot_G00239 [chloroplast] → holo-[acyl-carrier-protein] [chloroplast] + [GL0301] TG(16:0_16:1(7Z)_18:1(9Z)) [plastoglobuli] | several | 2.3.1.- | ATSah_0_1G50900 | -
PES_pg97_EXP_2: phytyl ester synthase | [FA0706] 18:1(9Z)-acp [Oleoyl-(acyl-carrier-protein)] [chloroplast] + [GL0201] DG(16:1(7Z)_16:0) [chloroplastMembrane] + 0.462563 prot_G00907 [chloroplast] → holo-[acyl-carrier-protein] [chloroplast] + [GL0301] TG(16:0_16:1(7Z)_18:1(9Z)) [plastoglobuli] | several | 2.3.1.- | ATSah_0_3G35730 | -
PES_pg98_EXP_1: phytyl ester synthase | [FA0706] 18:1(9Z)-acp [Oleoyl-(acyl-carrier-protein)] [chloroplast] + [GL0201] DG(16:1(7Z)/16:1(7Z)) [chloroplastMembrane] + 0.459743 prot_G00239 [chloroplast] → holo-[acyl-carrier-protein] [chloroplast] + [GL0301] TG(16:1(7Z)_16:1(7Z)_18:1(9Z)) [plastoglobuli] | several | 2.3.1.- | ATSah_0_1G50900 | -
PES_pg98_EXP_2: phytyl ester synthase | [FA0706] 18:1(9Z)-acp [Oleoyl-(acyl-carrier-protein)] [chloroplast] + [GL0201] DG(16:1(7Z)/16:1(7Z)) [chloroplastMembrane] + 0.462563 prot_G00907 [chloroplast] → holo-[acyl-carrier-protein] [chloroplast] + [GL0301] TG(16:1(7Z)_16:1(7Z)_18:1(9Z)) [plastoglobuli] | several | 2.3.1.- | ATSah_0_3G35730 | -
PES_pg99_EXP_1: phytyl ester synthase | [FA0706] 18:1(9Z)-acp [Oleoyl-(acyl-carrier-protein)] [chloroplast] + [GL0201] DG(16:1(7Z)_16:2(7Z,10Z)) [chloroplastMembrane] + 0.459743 prot_G00239 [chloroplast] → holo-[acyl-carrier-protein] [chloroplast] + [GL0301] TG(16:1(7Z)_16:2(7Z,10Z)_18:1(9Z)) [plastoglobuli] | several | 2.3.1.- | ATSah_0_1G50900 | -
PES_pg99_EXP_2: phytyl ester synthase | [FA0706] 18:1(9Z)-acp [Oleoyl-(acyl-carrier-protein)] [chloroplast] + [GL0201] DG(16:1(7Z)_16:2(7Z,10Z)) [chloroplastMembrane] + 0.462563 prot_G00907 [chloroplast] → holo-[acyl-carrier-protein] [chloroplast] + [GL0301] TG(16:1(7Z)_16:2(7Z,10Z)_18:1(9Z)) [plastoglobuli] | several | 2.3.1.- | ATSah_0_3G35730 | -
PES_pg9_EXP_1: phytyl ester synthase | [FA0706] 16:0-acp [Hexadecanoyl-[acyl-carrier-protein]] [chloroplast] + [GL0201] DG(16:0/18:3(9Z,12Z,15Z)), eukaryotic [chloroplastMembrane] + 0.459743 prot_G00239 [chloroplast] → holo-[acyl-carrier-protein] [chloroplast] + [GL0301] TG(16:0_16:0_18:3(9Z,12Z,15Z)) [plastoglobuli] | several | 2.3.1.- | ATSah_0_1G50900 | -
PES_pg9_EXP_2: phytyl ester synthase | [FA0706] 16:0-acp [Hexadecanoyl-[acyl-carrier-protein]] [chloroplast] + [GL0201] DG(16:0/18:3(9Z,12Z,15Z)), eukaryotic [chloroplastMembrane] + 0.462563 prot_G00907 [chloroplast] → holo-[acyl-carrier-protein] [chloroplast] + [GL0301] TG(16:0_16:0_18:3(9Z,12Z,15Z)) [plastoglobuli] | several | 2.3.1.- | ATSah_0_3G35730 | -
SFR_h63: galactolipid galactosyltransferase | [GL0501] MGDG(18:2(9Z,12Z)_18:3(9Z,12Z,15Z)) [chloroplastMembrane] + [GL0501] MGDG(18:2(9Z,12Z)/16:2(7Z,10Z)), prokaryotic [chloroplastMembrane] + 0.447002 prot_standard [chloroplast] → [GL0501] DGDG(18:2(9Z,12Z)_18:3(9Z,12Z,15Z)) [chloroplastMembrane] + [GL0201] DG(18:2(9Z,12Z)/16:2(7Z,10Z)), prokaryotic [chloroplastMembrane] | several | 2.4.1.184 | - | -
PES_pg107_EXP_1: phytyl ester synthase | [FA0706] 18:1(9Z)-acp [Oleoyl-(acyl-carrier-protein)] [chloroplast] + [GL0201] DG(18:2(9Z,12Z)/16:2(7Z,10Z)), prokaryotic [chloroplastMembrane] + 0.459743 prot_G00239 [chloroplast] → holo-[acyl-carrier-protein] [chloroplast] + [GL0301] TG(16:2(7Z,10Z)_18:1(9Z)_18:2(9Z,12Z)) [plastoglobuli] | several | 2.3.1.- | ATSah_0_1G50900 | -
PES_pg107_EXP_2: phytyl ester synthase | [FA0706] 18:1(9Z)-acp [Oleoyl-(acyl-carrier-protein)] [chloroplast] + [GL0201] DG(18:2(9Z,12Z)/16:2(7Z,10Z)), prokaryotic [chloroplastMembrane] + 0.462563 prot_G00907 [chloroplast] → holo-[acyl-carrier-protein] [chloroplast] + [GL0301] TG(16:2(7Z,10Z)_18:1(9Z)_18:2(9Z,12Z)) [plastoglobuli] | several | 2.3.1.- | ATSah_0_3G35730 | -
PES_pg126_EXP_1: phytyl ester synthase | [FA0705] CoA 18:2(9Z,12Z) [Linoleoyl-CoA] [chloroplastMembrane] + [GL0201] DG(18:2(9Z,12Z)/16:2(7Z,10Z)), prokaryotic [chloroplastMembrane] + 0.459743 prot_G00239 [chloroplast] → CoA [chloroplast] + [GL0301] TG(16:2(7Z,10Z)_18:2(9Z,12Z)_18:2(9Z,12Z)) [plastoglobuli] | several | 2.3.1.- | ATSah_0_1G50900 | -
PES_pg126_EXP_2: phytyl ester synthase | [FA0705] CoA 18:2(9Z,12Z) [Linoleoyl-CoA] [chloroplastMembrane] + [GL0201] DG(18:2(9Z,12Z)/16:2(7Z,10Z)), prokaryotic [chloroplastMembrane] + 0.462563 prot_G00907 [chloroplast] → CoA [chloroplast] + [GL0301] TG(16:2(7Z,10Z)_18:2(9Z,12Z)_18:2(9Z,12Z)) [plastoglobuli] | several | 2.3.1.- | ATSah_0_3G35730 | -
PES_pg12_EXP_1: phytyl ester synthase | [FA0706] 16:0-acp [Hexadecanoyl-[acyl-carrier-protein]] [chloroplast] + [GL0201] DG(18:2(9Z,12Z)/16:2(7Z,10Z)), prokaryotic [chloroplastMembrane] + 0.459743 prot_G00239 [chloroplast] → holo-[acyl-carrier-protein] [chloroplast] + [GL0301] TG(18:2(9Z,12Z)/16:2(7Z,10Z)/16:0) [plastoglobuli] | several | 2.3.1.- | ATSah_0_1G50900 | -
PES_pg12_EXP_2: phytyl ester synthase | [FA0706] 16:0-acp [Hexadecanoyl-[acyl-carrier-protein]] [chloroplast] + [GL0201] DG(18:2(9Z,12Z)/16:2(7Z,10Z)), prokaryotic [chloroplastMembrane] + 0.462563 prot_G00907 [chloroplast] → holo-[acyl-carrier-protein] [chloroplast] + [GL0301] TG(18:2(9Z,12Z)/16:2(7Z,10Z)/16:0) [plastoglobuli] | several | 2.3.1.- | ATSah_0_3G35730 | -
PES_pg145_EXP_1: phytyl ester synthase | [FA0705] CoA 18:3(9Z,12Z,15Z) [Linolenoyl-CoA] [chloroplastMembrane] + [GL0201] DG(18:2(9Z,12Z)/16:2(7Z,10Z)), prokaryotic [chloroplastMembrane] + 0.459743 prot_G00239 [chloroplast] → CoA [chloroplast] + [GL0301] TG(16:2(7Z,10Z)_18:2(9Z,12Z)_18:3(9Z,12Z,15Z)) [plastoglobuli] | several | 2.3.1.- | ATSah_0_1G50900 | -
PES_pg145_EXP_2: phytyl ester synthase | [FA0705] CoA 18:3(9Z,12Z,15Z) [Linolenoyl-CoA] [chloroplastMembrane] + [GL0201] DG(18:2(9Z,12Z)/16:2(7Z,10Z)), prokaryotic [chloroplastMembrane] + 0.462563 prot_G00907 [chloroplast] → CoA [chloroplast] + [GL0301] TG(16:2(7Z,10Z)_18:2(9Z,12Z)_18:3(9Z,12Z,15Z)) [plastoglobuli] | several | 2.3.1.- | ATSah_0_3G35730 | -
PES_pg31_EXP_1: phytyl ester synthase | [FA0705] CoA 16:1(7Z) [cis-hexadec-7-enoyl-CoA] [chloroplastMembrane] + [GL0201] DG(18:2(9Z,12Z)/16:2(7Z,10Z)), prokaryotic [chloroplastMembrane] + 0.459743 prot_G00239 [chloroplast] → CoA [chloroplast] + [GL0301] TG(16:1(7Z)_16:2(7Z,10Z)_18:2(9Z,12Z)) [plastoglobuli] | several | 2.3.1.- | ATSah_0_1G50900 | -
PES_pg31_EXP_2: phytyl ester synthase | [FA0705] CoA 16:1(7Z) [cis-hexadec-7-enoyl-CoA] [chloroplastMembrane] + [GL0201] DG(18:2(9Z,12Z)/16:2(7Z,10Z)), prokaryotic [chloroplastMembrane] + 0.462563 prot_G00907 [chloroplast] → CoA [chloroplast] + [GL0301] TG(16:1(7Z)_16:2(7Z,10Z)_18:2(9Z,12Z)) [plastoglobuli] | several | 2.3.1.- | ATSah_0_3G35730 | -
PES_pg50_EXP_1: phytyl ester synthase | [FA0705] CoA 16:2(7Z,10Z) [(7Z,10Z)-Hexadecadienoyl-CoA] [chloroplastMembrane] + [GL0201] DG(18:2(9Z,12Z)/16:2(7Z,10Z)), prokaryotic [chloroplastMembrane] + 0.459743 prot_G00239 [chloroplast] → CoA [chloroplast] + [GL0301] TG(16:2(7Z,10Z)_16:2(7Z,10Z)_18:2(9Z,12Z)) [plastoglobuli] | several | 2.3.1.- | ATSah_0_1G50900 | -
PES_pg50_EXP_2: phytyl ester synthase | [FA0705] CoA 16:2(7Z,10Z) [(7Z,10Z)-Hexadecadienoyl-CoA] [chloroplastMembrane] + [GL0201] DG(18:2(9Z,12Z)/16:2(7Z,10Z)), prokaryotic [chloroplastMembrane] + 0.462563 prot_G00907 [chloroplast] → CoA [chloroplast] + [GL0301] TG(16:2(7Z,10Z)_16:2(7Z,10Z)_18:2(9Z,12Z)) [plastoglobuli] | several | 2.3.1.- | ATSah_0_3G35730 | -
PES_pg69_EXP_1: phytyl ester synthase | [FA0705] CoA 16:3(7Z,10Z,13Z) [(7Z,10Z,13Z)-Hexadecatrienoyl-CoA] [chloroplastMembrane] + [GL0201] DG(18:2(9Z,12Z)/16:2(7Z,10Z)), prokaryotic [chloroplastMembrane] + 0.459743 prot_G00239 [chloroplast] → CoA [chloroplast] + [GL0301] TG(16:2(7Z,10Z)_16:3(7Z,10Z,13Z)_18:2(9Z,12Z)) [plastoglobuli] | several | 2.3.1.- | ATSah_0_1G50900 | -
PES_pg69_EXP_2: phytyl ester synthase | [FA0705] CoA 16:3(7Z,10Z,13Z) [(7Z,10Z,13Z)-Hexadecatrienoyl-CoA] [chloroplastMembrane] + [GL0201] DG(18:2(9Z,12Z)/16:2(7Z,10Z)), prokaryotic [chloroplastMembrane] + 0.462563 prot_G00907 [chloroplast] → CoA [chloroplast] + [GL0301] TG(16:2(7Z,10Z)_16:3(7Z,10Z,13Z)_18:2(9Z,12Z)) [plastoglobuli] | several | 2.3.1.- | ATSah_0_3G35730 | -
PES_pg88_EXP_1: phytyl ester synthase | [FA0706] 18:0-acp [Stearoyl-(acyl-carrier-protein)] [chloroplast] + [GL0201] DG(18:2(9Z,12Z)/16:2(7Z,10Z)), prokaryotic [chloroplastMembrane] + 0.459743 prot_G00239 [chloroplast] → holo-[acyl-carrier-protein] [chloroplast] + [GL0301] TG(18:2(9Z,12Z)/16:2(7Z,10Z)/18:0) [plastoglobuli] | several | 2.3.1.- | ATSah_0_1G50900 | -
PES_pg88_EXP_2: phytyl ester synthase | [FA0706] 18:0-acp [Stearoyl-(acyl-carrier-protein)] [chloroplast] + [GL0201] DG(18:2(9Z,12Z)/16:2(7Z,10Z)), prokaryotic [chloroplastMembrane] + 0.462563 prot_G00907 [chloroplast] → holo-[acyl-carrier-protein] [chloroplast] + [GL0301] TG(18:2(9Z,12Z)/16:2(7Z,10Z)/18:0) [plastoglobuli] | several | 2.3.1.- | ATSah_0_3G35730 | -
SFR_h74: galactolipid galactosyltransferase | [GL0501] MGDG(18:3(9Z,12Z,15Z)/18:3(9Z,12Z,15Z)) [chloroplastMembrane] + [GL0501] MGDG(18:2(9Z,12Z)/16:3(7Z,10Z,13Z)), prokaryotic [chloroplastMembrane] + 0.447002 prot_standard [chloroplast] → [GL0201] DG(18:3(9Z,12Z,15Z)/18:3(9Z,12Z,15Z)) [chloroplastMembrane] + [GL0501] DGDG(18:2(9Z,12Z)/16:3(7Z,10Z,13Z)), prokaryotic [chloroplastMembrane] | several | 2.4.1.184 | - | -
PES_pg114_EXP_1: phytyl ester synthase | [FA0706] 18:1(9Z)-acp [Oleoyl-(acyl-carrier-protein)] [chloroplast] + [GL0201] DG(18:3(9Z,12Z,15Z)/18:3(9Z,12Z,15Z)) [chloroplastMembrane] + 0.459743 prot_G00239 [chloroplast] → holo-[acyl-carrier-protein] [chloroplast] + [GL0301] TG(18:3(9Z,12Z,15Z)/18:3(9Z,12Z,15Z)/18:1(9Z)) [plastoglobuli] | several | 2.3.1.- | ATSah_0_1G50900 | -
PES_pg114_EXP_2: phytyl ester synthase | [FA0706] 18:1(9Z)-acp [Oleoyl-(acyl-carrier-protein)] [chloroplast] + [GL0201] DG(18:3(9Z,12Z,15Z)/18:3(9Z,12Z,15Z)) [chloroplastMembrane] + 0.462563 prot_G00907 [chloroplast] → holo-[acyl-carrier-protein] [chloroplast] + [GL0301] TG(18:3(9Z,12Z,15Z)/18:3(9Z,12Z,15Z)/18:1(9Z)) [plastoglobuli] | several | 2.3.1.- | ATSah_0_3G35730 | -
PES_pg133_EXP_1: phytyl ester synthase | [FA0705] CoA 18:2(9Z,12Z) [Linoleoyl-CoA] [chloroplastMembrane] + [GL0201] DG(18:3(9Z,12Z,15Z)/18:3(9Z,12Z,15Z)) [chloroplastMembrane] + 0.459743 prot_G00239 [chloroplast] → CoA [chloroplast] + [GL0301] TG(18:2(9Z,12Z)_18:3(9Z,12Z,15Z)_18:3(9Z,12Z,15Z)) [plastoglobuli] | several | 2.3.1.- | ATSah_0_1G50900 | -
PES_pg133_EXP_2: phytyl ester synthase | [FA0705] CoA 18:2(9Z,12Z) [Linoleoyl-CoA] [chloroplastMembrane] + [GL0201] DG(18:3(9Z,12Z,15Z)/18:3(9Z,12Z,15Z)) [chloroplastMembrane] + 0.462563 prot_G00907 [chloroplast] → CoA [chloroplast] + [GL0301] TG(18:2(9Z,12Z)_18:3(9Z,12Z,15Z)_18:3(9Z,12Z,15Z)) [plastoglobuli] | several | 2.3.1.- | ATSah_0_3G35730 | -
PES_pg152_EXP_1: phytyl ester synthase | [FA0705] CoA 18:3(9Z,12Z,15Z) [Linolenoyl-CoA] [chloroplastMembrane] + [GL0201] DG(18:3(9Z,12Z,15Z)/18:3(9Z,12Z,15Z)) [chloroplastMembrane] + 0.459743 prot_G00239 [chloroplast] → CoA [chloroplast] + [GL0301] TG(18:3(9Z,12Z,15Z)/18:3(9Z,12Z,15Z)/18:3(9Z,12Z,15Z)) [plastoglobuli] | several | 2.3.1.- | ATSah_0_1G50900 | -
PES_pg152_EXP_2: phytyl ester synthase | [FA0705] CoA 18:3(9Z,12Z,15Z) [Linolenoyl-CoA] [chloroplastMembrane] + [GL0201] DG(18:3(9Z,12Z,15Z)/18:3(9Z,12Z,15Z)) [chloroplastMembrane] + 0.462563 prot_G00907 [chloroplast] → CoA [chloroplast] + [GL0301] TG(18:3(9Z,12Z,15Z)/18:3(9Z,12Z,15Z)/18:3(9Z,12Z,15Z)) [plastoglobuli] | several | 2.3.1.- | ATSah_0_3G35730 | -
PES_pg19_EXP_1: phytyl ester synthase | [FA0706] 16:0-acp [Hexadecanoyl-[acyl-carrier-protein]] [chloroplast] + [GL0201] DG(18:3(9Z,12Z,15Z)/18:3(9Z,12Z,15Z)) [chloroplastMembrane] + 0.459743 prot_G00239 [chloroplast] → holo-[acyl-carrier-protein] [chloroplast] + [GL0301] TG(16:0_18:3(9Z,12Z,15Z)_18:3(9Z,12Z,15Z)) [plastoglobuli] | several | 2.3.1.- | ATSah_0_1G50900 | -
PES_pg19_EXP_2: phytyl ester synthase | [FA0706] 16:0-acp [Hexadecanoyl-[acyl-carrier-protein]] [chloroplast] + [GL0201] DG(18:3(9Z,12Z,15Z)/18:3(9Z,12Z,15Z)) [chloroplastMembrane] + 0.462563 prot_G00907 [chloroplast] → holo-[acyl-carrier-protein] [chloroplast] + [GL0301] TG(16:0_18:3(9Z,12Z,15Z)_18:3(9Z,12Z,15Z)) [plastoglobuli] | several | 2.3.1.- | ATSah_0_3G35730 | -
PES_pg38_EXP_1: phytyl ester synthase | [FA0705] CoA 16:1(7Z) [cis-hexadec-7-enoyl-CoA] [chloroplastMembrane] + [GL0201] DG(18:3(9Z,12Z,15Z)/18:3(9Z,12Z,15Z)) [chloroplastMembrane] + 0.459743 prot_G00239 [chloroplast] → CoA [chloroplast] + [GL0301] TG(18:3(9Z,12Z,15Z)/18:3(9Z,12Z,15Z)/16:1(7Z)) [plastoglobuli] | several | 2.3.1.- | ATSah_0_1G50900 | -
PES_pg38_EXP_2: phytyl ester synthase | [FA0705] CoA 16:1(7Z) [cis-hexadec-7-enoyl-CoA] [chloroplastMembrane] + [GL0201] DG(18:3(9Z,12Z,15Z)/18:3(9Z,12Z,15Z)) [chloroplastMembrane] + 0.462563 prot_G00907 [chloroplast] → CoA [chloroplast] + [GL0301] TG(18:3(9Z,12Z,15Z)/18:3(9Z,12Z,15Z)/16:1(7Z)) [plastoglobuli] | several | 2.3.1.- | ATSah_0_3G35730 | -
PES_pg57_EXP_1: phytyl ester synthase | [FA0705] CoA 16:2(7Z,10Z) [(7Z,10Z)-Hexadecadienoyl-CoA] [chloroplastMembrane] + [GL0201] DG(18:3(9Z,12Z,15Z)/18:3(9Z,12Z,15Z)) [chloroplastMembrane] + 0.459743 prot_G00239 [chloroplast] → CoA [chloroplast] + [GL0301] TG(16:2(7Z,10Z)_18:3(9Z,12Z,15Z)_18:3(9Z,12Z,15Z)) [plastoglobuli] | several | 2.3.1.- | ATSah_0_1G50900 | -
PES_pg57_EXP_2: phytyl ester synthase | [FA0705] CoA 16:2(7Z,10Z) [(7Z,10Z)-Hexadecadienoyl-CoA] [chloroplastMembrane] + [GL0201] DG(18:3(9Z,12Z,15Z)/18:3(9Z,12Z,15Z)) [chloroplastMembrane] + 0.462563 prot_G00907 [chloroplast] → CoA [chloroplast] + [GL0301] TG(16:2(7Z,10Z)_18:3(9Z,12Z,15Z)_18:3(9Z,12Z,15Z)) [plastoglobuli] | several | 2.3.1.- | ATSah_0_3G35730 | -
PES_pg76_EXP_1: phytyl ester synthase | [FA0705] CoA 16:3(7Z,10Z,13Z) [(7Z,10Z,13Z)-Hexadecatrienoyl-CoA] [chloroplastMembrane] + [GL0201] DG(18:3(9Z,12Z,15Z)/18:3(9Z,12Z,15Z)) [chloroplastMembrane] + 0.459743 prot_G00239 [chloroplast] → CoA [chloroplast] + [GL0301] TG(16:3(7Z,10Z,13Z)_18:3(9Z,12Z,15Z)_18:3(9Z,12Z,15Z)) [plastoglobuli] | several | 2.3.1.- | ATSah_0_1G50900 | -
PES_pg76_EXP_2: phytyl ester synthase | [FA0705] CoA 16:3(7Z,10Z,13Z) [(7Z,10Z,13Z)-Hexadecatrienoyl-CoA] [chloroplastMembrane] + [GL0201] DG(18:3(9Z,12Z,15Z)/18:3(9Z,12Z,15Z)) [chloroplastMembrane] + 0.462563 prot_G00907 [chloroplast] → CoA [chloroplast] + [GL0301] TG(16:3(7Z,10Z,13Z)_18:3(9Z,12Z,15Z)_18:3(9Z,12Z,15Z)) [plastoglobuli] | several | 2.3.1.- | ATSah_0_3G35730 | -
PES_pg95_EXP_1: phytyl ester synthase | [FA0706] 18:0-acp [Stearoyl-(acyl-carrier-protein)] [chloroplast] + [GL0201] DG(18:3(9Z,12Z,15Z)/18:3(9Z,12Z,15Z)) [chloroplastMembrane] + 0.459743 prot_G00239 [chloroplast] → holo-[acyl-carrier-protein] [chloroplast] + [GL0301] TG(18:3(9Z,12Z,15Z)/18:3(9Z,12Z,15Z)/18:0) [plastoglobuli] | several | 2.3.1.- | ATSah_0_1G50900 | -
PES_pg95_EXP_2: phytyl ester synthase | [FA0706] 18:0-acp [Stearoyl-(acyl-carrier-protein)] [chloroplast] + [GL0201] DG(18:3(9Z,12Z,15Z)/18:3(9Z,12Z,15Z)) [chloroplastMembrane] + 0.462563 prot_G00907 [chloroplast] → holo-[acyl-carrier-protein] [chloroplast] + [GL0301] TG(18:3(9Z,12Z,15Z)/18:3(9Z,12Z,15Z)/18:0) [plastoglobuli] | several | 2.3.1.- | ATSah_0_3G35730 | -